Pathway: Metabolic pathways - Scophthalmus maximus (turbot) (part 10 of 13)
KEGG pathway smau01100
Organism: Scophthalmus maximus (turbot) (Eukaryotes > Animals > Fishes > other Teleostei)
Genes are placed on KEGG's reference pathway by orthology. The organism may not use every step.

## Further reactions
  Thymidine <=> dTMP. dTMP + H2O <=> Thymidine + Orthophosphate (R01569, EC 3.1.3.5, 3.1.3.89). Catalysed by 5'-nucleotidase: nt5c2a, nt5c2l1, 118286438, 118287888, 118290071, nt5c1aa, nt5c2b, 118315109; 5'-deoxynucleotidase: hddc2; 5'-nucleotidase: nt5e.
  iGb4-Cer + UDP-N-acetyl-D-galactosamine <=> (Gal)2 (GalNAc)2 (Glc)1 (Cer)1. UDP-N-acetyl-D-galactosamine + iGb4-Cer <=> UDP + G02977 (R11322, EC 2.4.1.88). Catalysed by globoside alpha-N-acetylgalactosaminyltransferase: 118308885.
  Thomsen-Friedenreich antigen <=> Sialyl T antigen. CMP-N-acetylneuraminate + Thomsen-Friedenreich antigen <=> CMP + Sialyl T antigen (R05913, EC 2.4.3.4). Catalysed by beta-galactoside alpha-2,3-sialyltransferase (sialyltransferase 4A): 118311404; beta-galactoside alpha-2,3-sialyltransferase (sialyltransferase 4B): st3gal2 (118315420).
  Sialyl T antigen <=> (Gal)1 (GalNAc)1 (Neu5Ac)2 (Ser/Thr)1. CMP-N-acetylneuraminate + Sialyl T antigen <=> CMP + G00027 (R05914, EC 2.4.3.3, 2.4.3.7). Catalysed by N-acetylgalactosaminide alpha-2,6-sialyltransferase (sialyltransferase 7C): st6galnac3 (118311174); N-acetylgalactosaminide alpha-2,6-sialyltransferase (sialyltransferase 7D): st6galnac4 (118284782); alpha-N-acetylgalactosaminide alpha-2,6-sialyltransferase (sialyltransferase 7B): st6galnac (118287198).
  (GalNAc)1 (GlcNAc)1 (Ser/Thr)1 <=> (Gal)1 (GalNAc)1 (GlcNAc)1 (Ser/Thr)1. UDP-D-galactose + G00031 <=> UDP + G00032 (R07628, EC 2.4.1.-). Catalysed by beta-1,4-galactosyltransferase 5: b4galt5.
  Biotin <=> Biotinyl-5'-AMP. ATP + Biotin <=> Diphosphate + Biotinyl-5'-AMP (R01074, EC 6.3.4.10, 6.3.4.11, 6.3.4.15, 6.3.4.9). Catalysed by biotin---protein ligase: hlcs (118300730).
  Biotinyl-5'-AMP <=> Holo-[carboxylase]. Biotinyl-5'-AMP + Apo-[carboxylase] <=> AMP + Holo-[carboxylase] (R05145, EC 6.3.4.10, 6.3.4.11, 6.3.4.15, 6.3.4.9). Catalysed by biotin---protein ligase: hlcs.
  HCO3- <=> CO2. HCO3- + H+ <=> CO2 + H2O (R10092, EC 4.2.1.1). Catalysed by carbonic anhydrase: car15 (118285107), ca14 (118299428), ca7 (118302806), ca8 (118310574), ca12 (118314897), ca5a (118315874), ca6 (118316409); carbonic anhydrase 2: 118291210, cahz (118310945); carbonic anhydrase 4: 118286989, 118287511, 118287512, ca15b (118287513), ca4b (118299309), 118300495, ca4a (118300543).
  Starch <=> alpha-D-Glucose. Starch + H2O <=> D-Glucose + Starch (R01790, EC 3.2.1.3). Catalysed by maltase-glucoamylase: si.
  Starch <=> Dextrin. Starch <=> Dextrin + Maltose (R02112, EC 3.2.1.1). Catalysed by alpha-amylase: 118311407, 118311408.
  Maltodextrin <=> Maltose. Maltodextrin + H2O <=> Maltose (R11262, EC 3.2.1.1). Catalysed by alpha-amylase: 118311407, 118311408.
  Maltose <=> D-Glucose. Maltose + H2O <=> 2 D-Glucose (R00028, EC 3.2.1.20). Catalysed by maltase-glucoamylase: si; lysosomal alpha-glucosidase: gaa, gaa2; neutral alpha-glucosidase C: ganc.
  S-Adenosyl-L-homocysteine <=> S-Adenosyl-L-methionine. S-Adenosyl-L-methionine + Glycine <=> S-Adenosyl-L-homocysteine + Sarcosine (R00367, EC 2.1.1.20). Catalysed by glycine N-methyltransferase: gnmt (118285912).
  6-Pyruvoyltetrahydropterin <=> 6-Lactoyl-5,6,7,8-tetrahydropterin. 6-Lactoyl-5,6,7,8-tetrahydropterin + NADP+ <=> 6-Pyruvoyltetrahydropterin + NADPH + H+ (R04285, EC 1.1.1.184, 1.1.1.21). Catalysed by aldehyde reductase: 118285902, 118285910; carbonyl reductase 1: 118283375, 118283932.
  6-Lactoyl-5,6,7,8-tetrahydropterin <=> Tetrahydrobiopterin. Tetrahydrobiopterin + NADP+ <=> 6-Lactoyl-5,6,7,8-tetrahydropterin + NADPH + H+ (R01813, EC 1.1.1.153). Catalysed by sepiapterin reductase: spra, sprb.
  Tetrahydrobiopterin <=> Dihydrobiopterin. Dihydrobiopterin + NADH + H+ <=> Tetrahydrobiopterin + NAD+ (R01793, EC 1.5.1.34). Catalysed by dihydropteridine reductase: qdpra (118319341).
  7,8-Dihydrobiopterin <=> Sepiapterin. 7,8-Dihydrobiopterin + NADP+ <=> Sepiapterin + NADPH + H+ (R02975, EC 1.1.1.153, 1.1.1.184). Catalysed by sepiapterin reductase: spra, sprb; carbonyl reductase 1: 118283375, 118283932.
  Tetrahydrobiopterin <=> Dihydrobiopterin. Dihydrobiopterin + NADPH + H+ <=> Tetrahydrobiopterin + NADP+ (R01794, EC 1.5.1.34). Catalysed by dihydropteridine reductase: qdpra.
  Tetrahydrobiopterin <=> 4a-Hydroxytetrahydrobiopterin. L-Phenylalanine + Tetrahydrobiopterin + Oxygen <=> L-Tyrosine + 4a-Hydroxytetrahydrobiopterin (R07211, EC 1.14.16.1). Catalysed by phenylalanine-4-hydroxylase: pah.
  4a-Hydroxytetrahydrobiopterin <=> Dihydrobiopterin. 4a-Hydroxytetrahydrobiopterin <=> Dihydrobiopterin + H2O (R04734, EC 4.2.1.96). Catalysed by 4a-hydroxytetrahydrobiopterin dehydratase: pcbd1 (118283524), 118300491.
  Tetrahydrobiopterin <=> 4a-Hydroxytetrahydrobiopterin. L-Tyrosine + Tetrahydrobiopterin + Oxygen <=> 3,4-Dihydroxy-L-phenylalanine + 4a-Hydroxytetrahydrobiopterin (R07212, EC 1.14.16.2). Catalysed by tyrosine 3-monooxygenase: th2, th.
  Tetrahydrobiopterin <=> 4a-Hydroxytetrahydrobiopterin. L-Tryptophan + Tetrahydrobiopterin + Oxygen <=> 5-Hydroxy-L-tryptophan + 4a-Hydroxytetrahydrobiopterin (R07213, EC 1.14.16.4). Catalysed by tryptophan 5-monooxygenase: tph2, tph1a.
  Tetrahydrobiopterin <=> 6-(1'-Hydroxy-2'-oxopropyl)-tetrahydropterin. Tetrahydrobiopterin + NADP+ <=> 6-(1'-Hydroxy-2'-oxopropyl)-tetrahydropterin + NADPH + H+ (R11764, EC 1.1.1.21). Catalysed by aldehyde reductase: 118285902, 118285910.
  6-(1'-Hydroxy-2'-oxopropyl)-tetrahydropterin <=> 6-Pyruvoyltetrahydropterin. 6-(1'-Hydroxy-2'-oxopropyl)-tetrahydropterin + NADP+ <=> 6-Pyruvoyltetrahydropterin + NADPH + H+ (R11763, EC 1.1.1.153). Catalysed by sepiapterin reductase: spra, sprb.
  Tetrahydrobiopterin <=> 7,8-Dihydrobiopterin. Tetrahydrobiopterin + NADP+ <=> 7,8-Dihydrobiopterin + NADPH + H+ (R11765, EC 1.5.1.3). Catalysed by dihydrofolate reductase: dhfr, zgc:153031.
  Naringenin <=> Naringenin 7-O-beta-D-glucoside. Naringenin 7-O-beta-D-glucoside + H2O <=> Naringenin + beta-D-Glucose (R13081, EC 3.2.1.21). Catalysed by beta-glucosidase: gba3.
  N-Acetylneuraminate <=> N-Acetyl-D-mannosamine. N-Acetylneuraminate <=> N-Acetyl-D-mannosamine + Pyruvate (R01811, EC 4.1.3.3). Catalysed by N-acetylneuraminate lyase: npl (118317939).
  Tyramine <=> 4-Hydroxyphenylacetaldehyde. Tyramine + H2O + Oxygen <=> 4-Hydroxyphenylacetaldehyde + Ammonia + Hydrogen peroxide (R02382, EC 1.4.3.21, 1.4.3.4). Catalysed by monoamine oxidase: maoa, si:ch211-127i16.2; primary-amine oxidase: aoc2.
  Very-long-chain acyl-CoA <=> Very-long-chain trans-2,3-dehydroacyl-CoA. Very-long-chain acyl-CoA + NADP+ <=> Very-long-chain trans-2,3-dehydroacyl-CoA + NADPH + H+ (R10828, EC 1.3.1.93). Catalysed by very-long-chain enoyl-CoA reductase: 118289527, tecrl2a (118291100), tecrb (118311925).
  1,3-Diaminopropane <=> 3-Aminopropanal. 1,3-Diaminopropane + Oxygen + H2O <=> 3-Aminopropanal + Ammonia + Hydrogen peroxide (R03139, EC 1.4.3.21). Catalysed by primary-amine oxidase: aoc2.
  (S)-4-Hydroxymandelonitrile <=> Dhurrin. Dhurrin + H2O <=> (S)-4-Hydroxymandelonitrile + beta-D-Glucose (R10035, EC 3.2.1.21). Catalysed by beta-glucosidase: gba3.
  Sphinganine <=> Sphinganine 1-phosphate. ATP + Sphinganine <=> ADP + Sphinganine 1-phosphate (R02976, EC 2.7.1.91). Catalysed by sphingosine kinase: 118289402, sphk2, 118312185.
  Sphinganine 1-phosphate <=> Ethanolamine phosphate. Sphinganine 1-phosphate <=> Ethanolamine phosphate + Hexadecanal (R02464, EC 4.1.2.27). Catalysed by sphinganine-1-phosphate aldolase: sgpl1.
  Ethanolamine phosphate <=> Acetaldehyde. Ethanolamine phosphate + H2O <=> Acetaldehyde + Ammonia + Orthophosphate (R00748, EC 4.2.3.2). Catalysed by ethanolamine-phosphate phospho-lyase: etnppl (118289262).
  Sphinganine <=> Dihydroceramide. Dihydroceramide + H2O <=> Fatty acid + Sphinganine (R06518, EC 3.5.1.23). Catalysed by dihydroceramidase: acer3 (118300952); acid ceramidase: asah1b; neutral ceramidase: asah2.
  Sphinganine <=> Sphinganine 1-phosphate. Sphinganine 1-phosphate + H2O <=> Sphinganine + Orthophosphate (R06520, EC 3.1.3.4). Catalysed by phospholipid phosphatase: plpp1a, 118285860, ppap2d, 118311294, 118313110, 118314454, plpp2b, plpp3; sphingosine-1-phosphate phosphatase 1: sgpp1b (118285947), 118290544; sphingosine-1-phosphate phosphotase 2: sgpp2 (118298896).
  Phytosphingosine <=> Phytoceramide. Phytoceramide + H2O <=> Fatty acid + Phytosphingosine (R06528, EC 3.5.1.23). Catalysed by acid ceramidase: asah1b; neutral ceramidase: asah2.
  N-Acylsphingosine <=> Ceramide 1-phosphate. ATP + N-Acylsphingosine <=> ADP + Ceramide 1-phosphate (R01495, EC 2.7.1.138). Catalysed by ceramide kinase: cerk (118290806), 118315467, zgc:158263 (118316554).
  N-Acylsphingosine <=> Sphingosine. Acyl-CoA + Sphingosine <=> CoA + N-Acylsphingosine (R01496, EC 2.3.1.291, 2.3.1.297, 2.3.1.298, 2.3.1.299). Catalysed by sphingoid base N-stearoyltransferase: cers1; sphingoid base N-palmitoyltransferase: cers6, cers5, 118316253; very-long-chain ceramide synthase: cers2a, 118310792, cers2b, 118318619; very-long-chain ceramide synthase / ultra-long-chain ceramide synthase: cers3a, cers3b.
  Sphingosine <=> Psychosine. UDP-alpha-D-galactose + Sphingosine <=> UDP + Psychosine (R01928, EC 2.4.1.47). Catalysed by ceramide galactosyltransferase: ugt8.
  Sphingosine <=> Sphingosine 1-phosphate. Sphingosine 1-phosphate + H2O <=> Sphingosine + Orthophosphate (R06521, EC 3.1.3.4). Catalysed by phospholipid phosphatase: plpp1a, 118285860, ppap2d, 118311294, 118313110, 118314454, plpp2b, plpp3; sphingosine-1-phosphate phosphatase 1: sgpp1b, 118290544; sphingosine-1-phosphate phosphotase 2: sgpp2.
  Sphingosine <=> Psychosine. Psychosine + H2O <=> D-Galactose + Sphingosine (R13179, EC 3.2.1.46). Catalysed by galactosylceramidase: galcb (118286205).
  N-Acylsphingosine <=> Glucosylceramide. Glucosylceramide + H2O <=> D-Glucose + N-Acylsphingosine (R01498, EC 3.2.1.45). Catalysed by glucosylceramidase: gba1 (118299195); non-lysosomal glucosylceramidase: gba2 (118320654).
  N-Acylsphingosine <=> Sphingomyelin. Sphingomyelin + H2O <=> N-Acylsphingosine + Choline phosphate (R02541, EC 3.1.4.12). Catalysed by sphingomyelin phosphodiesterase: smpd1 (118300525); sphingomyelin phosphodiesterase 2: smpd2b (118310126); sphingomyelin phosphodiesterase 3: smpd5 (118315145), smpd3 (118315495); sphingomyelin phosphodiesterase 4: smpd4 (118308898); ectonucleotide pyrophosphatase/phosphodiesterase family member 7: zgc:153896 (118284899), 118288031, 118289487.
  N-Acylsphingosine <=> Galactosylceramide. Galactosylceramide + H2O <=> D-Galactose + N-Acylsphingosine (R03617, EC 3.2.1.46). Catalysed by galactosylceramidase: galcb.
  Galactosylceramide <=> GM4. Galactosylceramide + N-Acetylneuraminate <=> GM4 + H2O (R04018, EC 3.2.1.18). Catalysed by sialidase-1: neu1 (118292109); sialidase-2/3/4: neu4 (118299157), neu3.1 (118300504).
  Galactosylceramide <=> Sulfatide. Sulfatide + H2O <=> Galactosylceramide + Sulfate (R04856, EC 3.1.6.8). Catalysed by arylsulfatase A: arsa (118315093).
  N-Acylsphingosine <=> Ceramide 1-phosphate. Ceramide 1-phosphate + H2O <=> N-Acylsphingosine + Orthophosphate (R06522, EC 3.1.3.4). Catalysed by phospholipid phosphatase: plpp1a, 118285860, ppap2d, 118311294, 118313110, 118314454, plpp2b, plpp3; sphingosine-1-phosphate phosphatase 1: sgpp1b, 118290544; sphingosine-1-phosphate phosphotase 2: sgpp2.
  N-Acylsphingosine <=> Sphingomyelin. N-Acylsphingosine + Phosphatidylcholine <=> Sphingomyelin + 1,2-Diacyl-sn-glycerol (R08969, EC 2.7.8.27). Catalysed by sphingomyelin synthase / ceramide phosphoethanolamine synthase / phosphatidylethanolamine phospholipase C: sgms1a (118283539), sgms2a (118311860), 118320159.
  S-(Hydroxymethyl)glutathione <=> S-Formylglutathione. S-(Hydroxymethyl)glutathione + NAD+ <=> S-Formylglutathione + NADH + H+ (R06983, EC 1.1.1.284). Catalysed by S-(hydroxymethyl)glutathione dehydrogenase / alcohol dehydrogenase: 118285986, 118285987, 118319296, 118319297.
  S-Formylglutathione <=> Formate. S-Formylglutathione + H2O <=> Formate + Glutathione (R00527, EC 3.1.2.12). Catalysed by S-formylglutathione hydrolase: esd (118282953).
  (GlcNAc)2 (Man)5 (Asn)1 <=> (GlcNAc)3 (Man)5 (Asn)1. UDP-N-acetyl-D-glucosamine + G00012 <=> UDP + G00013 (R05983, EC 2.4.1.101). Catalysed by alpha-1,3-mannosyl-glycoprotein beta-1,2-N-acetylglucosaminyltransferase: mgat1a (118310415), mgat1b (118311049).
  (GalNAc)2 (GlcA)1 (S)2 <=> DWA-2. G12336 + H2O <=> DWA-2 + N-Acetylgalactosamine 4-sulfate (R07825, EC 3.2.1.35). Catalysed by hyaluronoglucosaminidase: 118291473, hyal2b, hyal2a, hyal1, hyal6, hyal4, 118315859, si:dkey-72l14.3, hyal3.
  Molybdoenzyme molybdenum cofactor <=> Thio-molybdenum cofactor. Molybdoenzyme molybdenum cofactor + L-Cysteine + Reduced acceptor + H+ <=> Thio-molybdenum cofactor + L-Alanine + H2O + Acceptor (R11583, EC 2.8.1.9). Catalysed by molybdenum cofactor sulfurtransferase: mocos (118283282).
  Dopamine <=> 3,4-Dihydroxyphenylacetaldehyde. Dopamine + H2O + Oxygen <=> 3,4-Dihydroxyphenylacetaldehyde + Ammonia + Hydrogen peroxide (R04300, EC 1.4.3.21, 1.4.3.4). Catalysed by monoamine oxidase: maoa, si:ch211-127i16.2; primary-amine oxidase: aoc2.
  Dopamine <=> 3-Methoxytyramine. S-Adenosyl-L-methionine + Dopamine <=> S-Adenosyl-L-homocysteine + 3-Methoxytyramine (R04301, EC 2.1.1.6). Catalysed by catechol O-methyltransferase: tomt (118299703), comtb (118309897), 118319305.
  3-Methoxytyramine <=> 3-Methoxy-4-hydroxyphenylacetaldehyde. 3-Methoxytyramine + H2O + Oxygen <=> 3-Methoxy-4-hydroxyphenylacetaldehyde + Hydrogen peroxide + Ammonia (R04890, EC 1.4.3.4). Catalysed by monoamine oxidase: maoa, si:ch211-127i16.2.
  3-Methoxy-4-hydroxyphenylacetaldehyde <=> Homovanillate. 3-Methoxy-4-hydroxyphenylacetaldehyde + NAD+ + H2O <=> Homovanillate + NADH + H+ (R04888, EC 1.2.1.5). Catalysed by aldehyde dehydrogenase (NAD(P)+): aldh3b1, aldh3b4.
  Homovanillate <=> 3,4-Dihydroxyphenylacetate. S-Adenosyl-L-methionine + 3,4-Dihydroxyphenylacetate <=> S-Adenosyl-L-homocysteine + Homovanillate (R03304, EC 2.1.1.6). Catalysed by catechol O-methyltransferase: tomt, comtb, 118319305.
  3-Methoxy-4-hydroxyphenylacetaldehyde <=> Homovanillate. 3-Methoxy-4-hydroxyphenylacetaldehyde + NADP+ + H2O <=> Homovanillate + NADPH + H+ (R04889, EC 1.2.1.5). Catalysed by aldehyde dehydrogenase (NAD(P)+): aldh3b1, aldh3b4.
  gamma-L-Glutamyl-L-cysteine <=> 5-Oxoproline + L-Cysteine (R02743, EC 4.3.2.9). Catalysed by gamma-glutamylcyclotransferase: ggctb (118284693), ggcta (118292103).
  5-Oxoproline <=> L-Glutamate. ATP + 5-Oxoproline + 2 H2O <=> ADP + Orthophosphate + L-Glutamate (R00251, EC 3.5.2.9). Catalysed by 5-oxoprolinase (ATP-hydrolysing): oplah (118291372).
  Propanoate <=> Propanoyl-CoA. ATP + Propanoate + CoA <=> AMP + Diphosphate + Propanoyl-CoA (R00925, EC 6.2.1.1, 6.2.1.17). Catalysed by acetyl-CoA synthetase: acss1, 118290542, acss2l, acss2; propionyl-CoA synthetase: acss3 (118318250).
  D-Tagatose 6-phosphate <=> D-Tagatose 1,6-bisphosphate. D-Tagatose 6-phosphate + ATP <=> D-Tagatose 1,6-bisphosphate + ADP (R03236, EC 2.7.1.11). Catalysed by 6-phosphofructokinase 1: pfkla, pfkpa, pfkmb, 118311281, pfkma.
  D-Tagatose 6-phosphate <=> D-Tagatose 1,6-bisphosphate. CTP + D-Tagatose 6-phosphate <=> CDP + D-Tagatose 1,6-bisphosphate (R03237, EC 2.7.1.11). Catalysed by 6-phosphofructokinase 1: pfkla, pfkpa, pfkmb, 118311281, pfkma.
  D-Tagatose 6-phosphate <=> D-Tagatose 1,6-bisphosphate. UTP + D-Tagatose 6-phosphate <=> UDP + D-Tagatose 1,6-bisphosphate (R03238, EC 2.7.1.11). Catalysed by 6-phosphofructokinase 1: pfkla, pfkpa, pfkmb, 118311281, pfkma.
  D-Tagatose 6-phosphate <=> D-Tagatose 1,6-bisphosphate. ITP + D-Tagatose 6-phosphate <=> IDP + D-Tagatose 1,6-bisphosphate (R03239, EC 2.7.1.11). Catalysed by 6-phosphofructokinase 1: pfkla, pfkpa, pfkmb, 118311281, pfkma.
  D-myo-Inositol 1,4,5-trisphosphate <=> 1D-myo-Inositol 1,4-bisphosphate. D-myo-Inositol 1,4,5-trisphosphate + H2O <=> 1D-myo-Inositol 1,4-bisphosphate + Orthophosphate (R03394, EC 3.1.3.56). Catalysed by inositol polyphosphate 5-phosphatase INPP5A: inpp5a, inpp5l; inositol polyphosphate 5-phosphatase INPP5J/K: inpp5ja, inpp5ka, inpp5kb, inpp5jb.
  1D-myo-Inositol 1,4-bisphosphate <=> myo-Inositol 4-phosphate. 1D-myo-Inositol 1,4-bisphosphate + H2O <=> myo-Inositol 4-phosphate + Orthophosphate (R03393, EC 3.1.3.57). Catalysed by inositol polyphosphate 1-phosphatase: inpp1.
  myo-Inositol 4-phosphate <=> myo-Inositol. myo-Inositol 4-phosphate + H2O <=> myo-Inositol + Orthophosphate (R01186, EC 3.1.3.25). Catalysed by myo-inositol-1(or 4)-monophosphatase: 118287135, 118287136, 118311087, 118311480.
  D-myo-Inositol 1,4,5-trisphosphate <=> 1D-myo-Inositol 1,3,4,5-tetrakisphosphate. 1D-myo-Inositol 1,3,4,5-tetrakisphosphate + H2O <=> D-myo-Inositol 1,4,5-trisphosphate + Orthophosphate (R03434, EC 3.1.3.62). Catalysed by multiple inositol-polyphosphate phosphatase / 2,3-bisphosphoglycerate 3-phosphatase: 118283538, minpp1b.
  1D-myo-Inositol 1,3,4,5-tetrakisphosphate <=> 1D-myo-Inositol 1,3,4-trisphosphate. ATP + 1D-myo-Inositol 1,3,4-trisphosphate <=> ADP + 1D-myo-Inositol 1,3,4,5-tetrakisphosphate (R03428, EC 2.7.1.159). Catalysed by inositol-1,3,4-trisphosphate 5/6-kinase / inositol-tetrakisphosphate 1-kinase: itpk1b, 118299411.
  D-myo-Inositol 1,4,5-trisphosphate <=> 1D-myo-Inositol 1,4,5,6-tetrakisphosphate. ATP + D-myo-Inositol 1,4,5-trisphosphate <=> ADP + 1D-myo-Inositol 1,4,5,6-tetrakisphosphate (R05800, EC 2.7.1.151). Catalysed by inositol-polyphosphate multikinase: ipmkb.
  1D-myo-Inositol 1,4,5,6-tetrakisphosphate <=> 1D-myo-Inositol 1,3,4,5,6-pentakisphosphate. ATP + 1D-myo-Inositol 1,4,5,6-tetrakisphosphate <=> ADP + 1D-myo-Inositol 1,3,4,5,6-pentakisphosphate (R05801, EC 2.7.1.151). Catalysed by inositol-polyphosphate multikinase: ipmkb.
  Putrescine <=> 4-Aminobutyraldehyde. Putrescine + Oxygen + H2O <=> 4-Aminobutyraldehyde + Ammonia + Hydrogen peroxide (R01151, EC 1.4.3.22). Catalysed by diamine oxidase: aoc1.
  4-Aminobutyraldehyde <=> 4-Aminobutanoate. 4-Aminobutyraldehyde + NADP+ + H2O <=> 4-Aminobutanoate + NADPH + H+ (R01986, EC 1.2.1.3). Catalysed by aldehyde dehydrogenase (NAD+): aldh16a1, 118299592, aldh3a2b, 118302465; aldehyde dehydrogenase family 9 member A1: aldh9a1b, aldh9a1a.1; aldehyde dehydrogenase family 7 member A1: aldh7a1.
  4-Aminobutyraldehyde <=> 4-Aminobutanoate. 4-Aminobutyraldehyde + NAD+ + H2O <=> 4-Aminobutanoate + NADH + H+ (R02549, EC 1.2.1.3). Catalysed by aldehyde dehydrogenase (NAD+): aldh16a1, 118299592, aldh3a2b, 118302465; aldehyde dehydrogenase family 9 member A1: aldh9a1b, aldh9a1a.1; aldehyde dehydrogenase family 7 member A1: aldh7a1.
  N-Methylputrescine <=> 1-Methylpyrrolinium. N-Methylputrescine + Oxygen + H+ <=> 1-Methylpyrrolinium + Hydrogen peroxide + Ammonia (R04027, EC 1.4.3.21). Catalysed by primary-amine oxidase: aoc2.
  Putrescine <=> N-Acetylputrescine. Acetyl-CoA + Putrescine <=> CoA + N-Acetylputrescine (R01154, EC 2.3.1.57). Catalysed by diamine N-acetyltransferase: 118291370, 118291385, 118291556, sat2b (118300040), 118300913.
  Spermidine <=> Spermine. S-Adenosylmethioninamine + Spermidine <=> 5'-Methylthioadenosine + Spermine (R02869, EC 2.5.1.22). Catalysed by spermine synthase: sms (118301097).
  5-Hydroxy-L-tryptophan <=> 5-Hydroxy-N-formylkynurenine. 5-Hydroxy-L-tryptophan + Oxygen <=> 5-Hydroxy-N-formylkynurenine (R02702, EC 1.13.11.52). Catalysed by indoleamine 2,3-dioxygenase: 118284113, ido1.
  5-Hydroxy-N-formylkynurenine <=> 5-Hydroxykynurenine. 5-Hydroxy-N-formylkynurenine + H2O <=> 5-Hydroxykynurenine + Formate (R04911, EC 3.5.1.9). Catalysed by arylformamidase: afmid.
  L-Noradrenaline <=> 3,4-Dihydroxymandelaldehyde. L-Noradrenaline + H2O + Oxygen <=> 3,4-Dihydroxymandelaldehyde + Ammonia + Hydrogen peroxide (R02532, EC 1.4.3.4). Catalysed by monoamine oxidase: maoa, si:ch211-127i16.2.
  3,4-Dihydroxymandelaldehyde <=> L-Adrenaline. L-Adrenaline + H2O + Oxygen <=> 3,4-Dihydroxymandelaldehyde + Methylamine + Hydrogen peroxide (R02919, EC 1.4.3.4). Catalysed by monoamine oxidase: maoa, si:ch211-127i16.2.
  L-Adrenaline <=> L-Metanephrine. S-Adenosyl-L-methionine + L-Adrenaline <=> S-Adenosyl-L-homocysteine + L-Metanephrine (R02920, EC 2.1.1.6). Catalysed by catechol O-methyltransferase: tomt, comtb, 118319305.
  L-Metanephrine <=> 3-Methoxy-4-hydroxyphenylglycolaldehyde. L-Metanephrine + H2O + Oxygen <=> 3-Methoxy-4-hydroxyphenylglycolaldehyde + Hydrogen peroxide + Methylamine (R04894, EC 1.4.3.4). Catalysed by monoamine oxidase: maoa, si:ch211-127i16.2.
  3-Methoxy-4-hydroxyphenylglycolaldehyde <=> 3-Methoxy-4-hydroxymandelate. 3-Methoxy-4-hydroxyphenylglycolaldehyde + NAD+ + H2O <=> 3-Methoxy-4-hydroxymandelate + NADH + H+ (R04891, EC 1.2.1.5). Catalysed by aldehyde dehydrogenase (NAD(P)+): aldh3b1, aldh3b4.
  3-Methoxy-4-hydroxyphenylglycolaldehyde <=> 3-Methoxy-4-hydroxymandelate. 3-Methoxy-4-hydroxyphenylglycolaldehyde + NADP+ + H2O <=> 3-Methoxy-4-hydroxymandelate + NADPH + H+ (R04892, EC 1.2.1.5). Catalysed by aldehyde dehydrogenase (NAD(P)+): aldh3b1, aldh3b4.
  3,4-Dihydroxymandelaldehyde <=> 3,4-Dihydroxyphenylethyleneglycol. 3,4-Dihydroxyphenylethyleneglycol + NAD+ <=> 3,4-Dihydroxymandelaldehyde + NADH + H+ (R04880, EC 1.1.1.1). Catalysed by S-(hydroxymethyl)glutathione dehydrogenase / alcohol dehydrogenase: 118285986, 118285987, 118319296, 118319297.
  3,4-Dihydroxyphenylethyleneglycol <=> 3-Methoxy-4-hydroxyphenylethyleneglycol. S-Adenosyl-L-methionine + 3,4-Dihydroxyphenylethyleneglycol <=> S-Adenosyl-L-homocysteine + 3-Methoxy-4-hydroxyphenylethyleneglycol (R04881, EC 2.1.1.6). Catalysed by catechol O-methyltransferase: tomt, comtb, 118319305.
  3,4-Dihydroxymandelaldehyde <=> 3,4-Dihydroxymandelate. 3,4-Dihydroxymandelaldehyde + NAD+ + H2O <=> 3,4-Dihydroxymandelate + NADH + H+ (R04882, EC 1.2.1.5). Catalysed by aldehyde dehydrogenase (NAD(P)+): aldh3b1, aldh3b4.
  3,4-Dihydroxymandelate <=> 3-Methoxy-4-hydroxymandelate. S-Adenosyl-L-methionine + 3,4-Dihydroxymandelate <=> S-Adenosyl-L-homocysteine + 3-Methoxy-4-hydroxymandelate (R04887, EC 2.1.1.6). Catalysed by catechol O-methyltransferase: tomt, comtb, 118319305.
  3,4-Dihydroxymandelaldehyde <=> 3,4-Dihydroxymandelate. 3,4-Dihydroxymandelaldehyde + NADP+ + H2O <=> 3,4-Dihydroxymandelate + NADPH + H+ (R04883, EC 1.2.1.5). Catalysed by aldehyde dehydrogenase (NAD(P)+): aldh3b1, aldh3b4.
  L-Noradrenaline <=> L-Normetanephrine. S-Adenosyl-L-methionine + L-Noradrenaline <=> S-Adenosyl-L-homocysteine + L-Normetanephrine (R02534, EC 2.1.1.6). Catalysed by catechol O-methyltransferase: tomt, comtb, 118319305.
  L-Normetanephrine <=> 3-Methoxy-4-hydroxyphenylglycolaldehyde. L-Normetanephrine + H2O + Oxygen <=> 3-Methoxy-4-hydroxyphenylglycolaldehyde + Ammonia + Hydrogen peroxide (R04893, EC 1.4.3.4). Catalysed by monoamine oxidase: maoa, si:ch211-127i16.2.
  L-Glutamate 5-semialdehyde <=> L-Glutamate. L-Glutamate 5-semialdehyde + NAD+ + H2O <=> L-Glutamate + NADH + H+ (R00245, EC 1.2.1.88). Catalysed by 1-pyrroline-5-carboxylate dehydrogenase: aldh4a1.
  3'-Phosphoadenylyl sulfate <=> Adenylyl sulfate. 3'-Phosphoadenylyl sulfate + H2O <=> Adenylyl sulfate + Orthophosphate (R00508, EC 3.1.3.7). Catalysed by 3'(2'), 5'-bisphosphate nucleotidase: bpnt1 (118289819); Golgi-resident PAP phosphatase: bpnt2 (118310490).
  D-Galactose <=> Galactitol. D-Galactose + NADH + H+ <=> Galactitol + NAD+ (R01093, EC 1.1.1.21). Catalysed by aldehyde reductase: 118285902, 118285910.
  D-Galactose <=> Galactitol. D-Galactose + NADPH + H+ <=> Galactitol + NADP+ (R01095, EC 1.1.1.21). Catalysed by aldehyde reductase: 118285902, 118285910.
  UDP-alpha-D-galactose <=> Lactose. UDP-alpha-D-galactose + D-Glucose <=> UDP + Lactose (R00503, EC 2.4.1.22). Catalysed by beta-1,4-galactosyltransferase 1: b4galt1l; beta-1,4-galactosyltransferase 2: b4galt2.
  Lactose <=> alpha-D-Glucose + D-Galactose. Lactose + H2O <=> alpha-D-Glucose + D-Galactose (R01678, EC 3.2.1.108, 3.2.1.23). Catalysed by lactase-phlorizin hydrolase: 118283141, 118283173; beta-galactosidase: glb1.
  Raffinose <=> Sucrose. Raffinose + H2O <=> D-Galactose + Sucrose (R01103, EC 3.2.1.22). Catalysed by alpha-galactosidase: gla (118319379).
  Melibiose <=> D-Glucose. Melibiose + H2O <=> D-Galactose + D-Glucose (R01101, EC 3.2.1.22). Catalysed by alpha-galactosidase: gla.
  D-Gal alpha 1->6D-Gal alpha 1->6D-Glucose <=> D-Galactose. D-Gal alpha 1->6D-Gal alpha 1->6D-Glucose + H2O <=> D-Galactose + Melibiose (R05549, EC 3.2.1.22). Catalysed by alpha-galactosidase: gla.
  Raffinose <=> Stachyose. Stachyose + H2O <=> Raffinose + D-Galactose (R03634, EC 3.2.1.22). Catalysed by alpha-galactosidase: gla.
  1-Alkyl-2-acylglycerol <=> 1-Alkyl-2-acylglycerophosphoethanolamine. CDP-ethanolamine + 1-Alkyl-2-acylglycerol <=> CMP + 1-Alkyl-2-acylglycerophosphoethanolamine (R06364, EC 2.7.8.1). Catalysed by ethanolaminephosphotransferase: selenoi; choline/ethanolamine phosphotransferase: cept1b.
  sn-Glycerol 3-phosphate <=> Glycerone phosphate. sn-Glycerol 3-phosphate + NAD+ <=> Glycerone phosphate + NADH + H+ (R00842, EC 1.1.1.8). Catalysed by glycerol-3-phosphate dehydrogenase (NAD+): 118304159, gpd1b (118309992), 118316426.
  sn-Glycerol 3-phosphate <=> Glycerol. ATP + Glycerol <=> ADP + sn-Glycerol 3-phosphate (R00847, EC 2.7.1.30). Catalysed by glycerol kinase: 118282560, gk (118302237).
  sn-Glycerol 3-phosphate <=> Glycerone phosphate. sn-Glycerol 3-phosphate + FAD <=> Glycerone phosphate + FADH2 (R00848, EC 1.1.5.3). Catalysed by glycerol-3-phosphate dehydrogenase: gpd2 (118302135).
  Acylglycerone phosphate <=> O-Alkylglycerone phosphate. Acylglycerone phosphate + Long-chain alcohol <=> O-Alkylglycerone phosphate + Long-chain acid anion (R04311, EC 2.5.1.26). Catalysed by alkyldihydroxyacetonephosphate synthase: agps (118282717).
  1-Alkyl-2-acetyl-sn-glycerol <=> 2-Acetyl-1-alkyl-sn-glycero-3-phosphocholine. CDP-choline + 1-Alkyl-2-acetyl-sn-glycerol <=> CMP + 2-Acetyl-1-alkyl-sn-glycero-3-phosphocholine (R04321, EC 2.7.8.2). Catalysed by diacylglycerol cholinephosphotransferase: chpt1; choline/ethanolamine phosphotransferase: cept1b.
  2-Acetyl-1-alkyl-sn-glycero-3-phosphocholine <=> 1-Organyl-2-lyso-sn-glycero-3-phosphocholine. Acetyl-CoA + 1-Organyl-2-lyso-sn-glycero-3-phosphocholine <=> CoA + 2-Acetyl-1-alkyl-sn-glycero-3-phosphocholine (R03437, EC 2.3.1.67). Catalysed by lysophosphatidylcholine acyltransferase / lyso-PAF acetyltransferase: 118293078, lpcat2 (118302031), lpcat1 (118311520); lysophospholipid acyltransferase: lpcat4 (118290538).
  1-Organyl-2-lyso-sn-glycero-3-phosphocholine <=> 1-Radyl-2-acyl-sn-glycero-3-phosphocholine. Acyl-CoA + 1-Organyl-2-lyso-sn-glycero-3-phosphocholine <=> CoA + 1-Radyl-2-acyl-sn-glycero-3-phosphocholine (R03438, EC 2.3.1.23). Catalysed by lysophosphatidylcholine acyltransferase / lyso-PAF acetyltransferase: 118293078, lpcat2, lpcat1.
  1-Organyl-2-lyso-sn-glycero-3-phosphocholine <=> 1-Radyl-2-acyl-sn-glycero-3-phosphocholine. 1-Radyl-2-acyl-sn-glycero-3-phosphocholine + H2O <=> 1-Organyl-2-lyso-sn-glycero-3-phosphocholine + Carboxylate (R07387, EC 3.1.1.4). Catalysed by secretory phospholipase A2: pla2g12b, 118284976, 118284977, 118285311, pla2g10, proca1, pla2g12a, 118313269, 118313685, 118314342, pla2g3, 124849744, 124849907; phospholipase B1, membrane-associated: 118285785, plb1, 118290136, si:dkey-177p2.18; cytosolic phospholipase A2: 118289297, pla2g4ab; calcium-independent phospholipase A2: pla2g6; HRAS-like suppressor 3: 118286601, plaat1l, 118319602.
  2-Acetyl-1-alkyl-sn-glycero-3-phosphocholine <=> 1-Organyl-2-lyso-sn-glycero-3-phosphocholine. 2-Acetyl-1-alkyl-sn-glycero-3-phosphocholine + H2O <=> 1-Organyl-2-lyso-sn-glycero-3-phosphocholine + Acetate (R04452, EC 3.1.1.47). Catalysed by platelet-activating factor acetylhydrolase: pla2g7 (118290376); platelet-activating factor acetylhydrolase IB subunit alpha: 118299333, 118300901; platelet-activating factor acetylhydrolase IB subunit beta/gamma: pafah1b3 (118299424), pafah1b2 (118300770).
  1,2-Diacyl-sn-glycerol <=> Phosphatidate. ATP + 1,2-Diacyl-sn-glycerol <=> ADP + Phosphatidate (R02240, EC 2.7.1.107). Catalysed by diacylglycerol kinase (ATP): dgkg (118282680), dgkh (118282827), si:dkey-172j4.3 (118283479), dgkb (118285371), dgki (118292020), 118296792, 118300910, dgkab (118309801), dgke (118312070), 118314791, dgkaa (118317176), 118319728.
  N-Acetyl-D-glucosamine 6-phosphate <=> D-Glucosamine 6-phosphate. N-Acetyl-D-glucosamine 6-phosphate + H2O <=> D-Glucosamine 6-phosphate + Acetate (R02059, EC 3.5.1.25). Catalysed by N-acetylglucosamine-6-phosphate deacetylase: amdhd2 (118289133).
  cis-4-Hydroxy-D-proline <=> 1-Pyrroline-4-hydroxy-2-carboxylate. cis-4-Hydroxy-D-proline + Oxygen <=> 1-Pyrroline-4-hydroxy-2-carboxylate + Hydrogen peroxide (R04221, EC 1.4.3.3). Catalysed by D-amino-acid oxidase: 118313548.
  3-(Methylthio)propanoate <=> 1,2-Dihydroxy-5-(methylthio)pent-1-en-3-one. 1,2-Dihydroxy-5-(methylthio)pent-1-en-3-one + Oxygen <=> 3-(Methylthio)propanoate + Formate + CO (R07363, EC 1.13.11.53). Catalysed by 1,2-dihydroxy-3-keto-5-methylthiopentene dioxygenase: adi1.
  Ethylene oxide <=> Ethylene glycol. Ethylene oxide + H2O <=> Ethylene glycol (R05842, EC 3.3.2.10). Catalysed by soluble epoxide hydrolase / lipid-phosphate phosphatase: ephx2 (118309409).
  Phytic acid <=> 1-Diphosinositol pentakisphosphate. ATP + Phytic acid <=> ADP + 1-Diphosinositol pentakisphosphate (R05799, EC 2.7.4.24). Catalysed by inositol-hexakisphosphate/diphosphoinositol-pentakisphosphate 1-kinase: ppip5k1a (118302146), ppip5k1b (118315223).
  1-Diphosinositol pentakisphosphate <=> 1D-myo-Inositol 1,5-bis(diphosphate) 2,3,4,6-tetrakisphosphate. ATP + 1-Diphosinositol pentakisphosphate <=> ADP + 1D-myo-Inositol 1,5-bis(diphosphate) 2,3,4,6-tetrakisphosphate (R10548, EC 2.7.4.21). Catalysed by inositol-hexakisphosphate 5-kinase: ip6k1 (118308769), 118309349, 118309395.
  Phytic acid <=> 5-PP-InsP5. ATP + Phytic acid <=> ADP + 5-PP-InsP5 (R09087, EC 2.7.4.21). Catalysed by inositol-hexakisphosphate 5-kinase: ip6k1, 118309349, 118309395.
